AGORA2 Erysipelotrichaceae bacterium 2 2 44A: Pyrimidine synthesis
Organism: Erysipelotrichaceae bacterium 2 2 44A
23 reactions and 19 genes.

reaction | equation | compartment | EC | gene rule | PMID
Carbamoyl-Phosphate Synthase (Glutamine-Hydrolysing) | 2 ATP + L-glutamine + H2O + Bicarbonate -> 2 ADP + Carbamoyl phosphate + L-glutamate + 2 H+ + phosphate | cytosol | 6.3.5.5 | (HMPREF9022_RS21095 or HMPREF9022_RS21065) and (HMPREF9022_RS21090 or HMPREF9022_RS21060) | -
aspartate carbamoyltransferase | L-aspartate + Carbamoyl phosphate -> N-Carbamoyl-L-aspartate + H+ + phosphate | cytosol | 2.1.3.2 | HMPREF9022_RS21050 | -
Dihydroorotase | (S)-dihydroorotate + H2O <-> N-Carbamoyl-L-aspartate + H+ | cytosol | 3.5.2.3 | HMPREF9022_RS21055 | -
CTP Synthase (Glutamine) | ATP + L-glutamine + H2O + UTP -> ADP + CTP + L-glutamate + 2 H+ + phosphate | cytosol | 6.3.4.2 | HMPREF9022_RS08015 | -
dihydoorotic acid dehydrogenase (quinone8) | (S)-dihydroorotate + Ubiquinone-8 -> Orotate + Ubiquinol-8 | cytosol | 1.3.5.2 | HMPREF9022_RS21075 and HMPREF9022_RS21070 | -
Orotidine-5-phosphate pyrophosphate phosphoribosyltransferase | Orotate + 5-Phospho-alpha-D-ribose 1-diphosphate -> Orotidine 5-phosphate + Diphosphate | cytosol | 2.4.2.10 | HMPREF9022_RS21085 | -
Orotidine-5-Phosphate Decarboxylase | H+ + Orotidine 5-phosphate -> CO2 + UMP | cytosol | 4.1.1.23 | HMPREF9022_RS21080 | -
dihydroorotic acid (menaquinone-8) | (S)-dihydroorotate + Menaquinone 8 -> Menaquinol 8 + Orotate | cytosol | 1.3.5.2 | HMPREF9022_RS21075 and HMPREF9022_RS21070 | -
Uridine Kinase (ATP:Uridine) | ATP + Uridine -> ADP + H+ + UMP | cytosol | 2.7.1.213, 2.7.1.48 | HMPREF9022_RS08835 or HMPREF9022_RS04780 | -
cytidine kinase (dCTP:Cytidine) | Cytidine + dCTP -> CMP + dCDP + H+ | cytosol | 2.7.1.48 | HMPREF9022_RS08835 | -
cytidine kinase (dUTP:Cytidine) | Cytidine + dUTP -> CMP + dUDP + H+ | cytosol | 2.7.1.48 | HMPREF9022_RS08835 | -
cytidine kinase (dATP:Cytidine) | Cytidine + dATP -> CMP + dADP + H+ | cytosol | 2.7.1.48 | HMPREF9022_RS08835 | -
cytidine kinase (dGTP:Cytidine) | Cytidine + dGTP -> CMP + dGDP + H+ | cytosol | 2.7.1.48 | HMPREF9022_RS08835 | -
cytidine kinase (dTTP:Cytidine) | Cytidine + dTTP -> CMP + dTDP + H+ | cytosol | 2.7.1.48 | HMPREF9022_RS08835 | -
uridine kinase (GTP:Uridine) | GTP + Uridine -> GDP + H+ + UMP | cytosol | 2.7.1.48 | HMPREF9022_RS08835 or HMPREF9022_RS04780 | -
uridine kinase (ITP:Uridine) | ITP(3-) + Uridine -> H+ + IDP(3-) + UMP | cytosol | 2.7.1.48 | HMPREF9022_RS08835 or HMPREF9022_RS04780 | -
uridine kinase (UTP:Uridine) | Uridine + UTP -> H+ + UDP + UMP | cytosol | 2.7.1.48 | HMPREF9022_RS08835 | -
uridine kinase (dCTP:Uridine) | dCTP + Uridine -> dCDP + H+ + UMP | cytosol | 2.7.1.48 | HMPREF9022_RS08835 | -
uridine kinase (dUTP:Uridine) | dUTP + Uridine -> dUDP + H+ + UMP | cytosol | 2.7.1.48 | HMPREF9022_RS08835 | -
uridine kinase (dATP:Uridine) | dATP + Uridine -> dADP + H+ + UMP | cytosol | 2.7.1.48 | HMPREF9022_RS08835 | -
uridine kinase (dGTP:Uridine) | dGTP + Uridine -> dGDP + H+ + UMP | cytosol | 2.7.1.48 | HMPREF9022_RS08835 | -
uridine kinase (dTTP:Uridine) | dTTP + Uridine -> dTDP + H+ + UMP | cytosol | 2.7.1.48 | HMPREF9022_RS08835 | -
yUMP synthetase | alpha-D-Ribose 5-phosphate + uracil <-> H2O + Pseudouridine 5-phosphate | cytosol | 4.2.1.70 | (HMPREF9022_RS00320 and HMPREF9022_RS07900) or (HMPREF9022_RS06655 and HMPREF9022_RS08375 and HMPREF9022_RS17870 and unknown gene and HMPREF9022_RS07655 and unknown gene) | -

Genes: HMPREF9022_RS21050, HMPREF9022_RS21095, HMPREF9022_RS21065, HMPREF9022_RS21090, HMPREF9022_RS21060, HMPREF9022_RS08015, HMPREF9022_RS21075, HMPREF9022_RS21070, HMPREF9022_RS21055, HMPREF9022_RS21080, HMPREF9022_RS21085, HMPREF9022_RS08835, HMPREF9022_RS04780, HMPREF9022_RS00320, HMPREF9022_RS07900, HMPREF9022_RS06655, HMPREF9022_RS08375, HMPREF9022_RS17870, HMPREF9022_RS07655